A KEGG organism pathway
Organism: Devosia neptuniae (Prokaryotes > Bacteria > Alphaproteobacteria > Devosia)
Projected from a reference pathway through KEGG orthologs, so not all of it need apply to this organism.

Reaction sequence 1:
1) Pyruvate => (S)-2-Acetolactate. (S)-2-Acetolactate + CO2 <=> 2 Pyruvate (R00226, EC 2.2.1.6). Catalysed by acetolactate synthase I/II/III large subunit: N8A98_16245; acetolactate synthase I/III small subunit: ilvN (N8A98_16250).
2) (S)-2-Acetolactate <=> 3-Hydroxy-3-methyl-2-oxobutanoic acid (R05071, EC 1.1.1.86). Catalysed by ketol-acid reductoisomerase: ilvC (N8A98_16465).
3) 3-Hydroxy-3-methyl-2-oxobutanoic acid => (R)-2,3-Dihydroxy-3-methylbutanoate. (R)-2,3-Dihydroxy-3-methylbutanoate + NADP+ <=> 3-Hydroxy-3-methyl-2-oxobutanoic acid + NADPH + H+ (R04440, EC 1.1.1.86). Catalysed by ketol-acid reductoisomerase: ilvC.
  Alternative to steps 2-3: (S)-2-Acetolactate => (R)-2,3-Dihydroxy-3-methylbutanoate. (R)-2,3-Dihydroxy-3-methylbutanoate + NADP+ <=> (S)-2-Acetolactate + NADPH + H+ (R04439, EC 1.1.1.86). Catalysed by ketol-acid reductoisomerase: ilvC.
4) (R)-2,3-Dihydroxy-3-methylbutanoate => 3-Methyl-2-oxobutanoic acid. (R)-2,3-Dihydroxy-3-methylbutanoate <=> 3-Methyl-2-oxobutanoic acid + H2O (R04441, EC 4.2.1.9). Catalysed by dihydroxy-acid dehydratase: ilvD (N8A98_11175).
5) 3-Methyl-2-oxobutanoic acid <=> L-Valine. L-Valine + 2-Oxoglutarate <=> 3-Methyl-2-oxobutanoic acid + L-Glutamate (R01214, EC 2.6.1.42). Catalysed by branched-chain amino acid aminotransferase: N8A98_14965.
6) New starting compound: 2-Oxobutanoate => (S)-2-Aceto-2-hydroxybutanoate. Pyruvate + 2-Oxobutanoate <=> (S)-2-Aceto-2-hydroxybutanoate + CO2 (R08648, EC 2.2.1.6). Catalysed by acetolactate synthase I/II/III large subunit: N8A98_16245; acetolactate synthase I/III small subunit: ilvN.
7) (S)-2-Aceto-2-hydroxybutanoate <=> (R)-3-Hydroxy-3-methyl-2-oxopentanoate (R05069, EC 1.1.1.86). Catalysed by ketol-acid reductoisomerase: ilvC.
8) (R)-3-Hydroxy-3-methyl-2-oxopentanoate => (R)-2,3-Dihydroxy-3-methylpentanoate. (R)-2,3-Dihydroxy-3-methylpentanoate + NADP+ <=> (R)-3-Hydroxy-3-methyl-2-oxopentanoate + NADPH + H+ (R05068, EC 1.1.1.86). Catalysed by ketol-acid reductoisomerase: ilvC.
9) (R)-2,3-Dihydroxy-3-methylpentanoate => (S)-3-Methyl-2-oxopentanoic acid. (R)-2,3-Dihydroxy-3-methylpentanoate <=> (S)-3-Methyl-2-oxopentanoic acid + H2O (R05070, EC 4.2.1.9). Catalysed by dihydroxy-acid dehydratase: ilvD.
10) (S)-3-Methyl-2-oxopentanoic acid <=> L-Isoleucine. L-Isoleucine + 2-Oxoglutarate <=> (S)-3-Methyl-2-oxopentanoic acid + L-Glutamate (R02199, EC 2.6.1.42). Catalysed by branched-chain amino acid aminotransferase: N8A98_14965.

Reaction sequence 2:
1) Oxaloacetate + Acetyl-CoA => Citrate. Citrate + CoA <=> Acetyl-CoA + H2O + Oxaloacetate (R00351, EC 2.3.3.1). Catalysed by citrate synthase: N8A98_04650, N8A98_04655, gltA (N8A98_20325).
2) Citrate => Isocitrate. Citrate <=> cis-Aconitate + H2O (R01325, EC 4.2.1.3). Catalysed by aconitate hydratase A / 2-methylisocitrate dehydratase: acnA (N8A98_09670). Then: Isocitrate <=> cis-Aconitate + H2O (R01900, EC 4.2.1.3). Catalysed by aconitate hydratase A / 2-methylisocitrate dehydratase: acnA. Alternatively: Citrate <=> Isocitrate (R01324, EC 4.2.1.3). Catalysed by aconitate hydratase A / 2-methylisocitrate dehydratase: acnA.
3) Isocitrate => 2-Oxoglutarate. Isocitrate + NADP+ <=> Oxalosuccinate + NADPH + H+ (R01899, EC 1.1.1.42). Catalysed by isocitrate dehydrogenase: N8A98_16975. Then: Oxalosuccinate <=> 2-Oxoglutarate + CO2 (R00268, EC 1.1.1.42). Catalysed by isocitrate dehydrogenase: N8A98_16975. Alternatively: Isocitrate + NADP+ <=> 2-Oxoglutarate + CO2 + NADPH + H+ (R00267, EC 1.1.1.42). Catalysed by isocitrate dehydrogenase: N8A98_16975.

Reaction sequence 3:
1) L-Glutamate => N-Acetyl-L-glutamate. Acetyl-CoA + L-Glutamate <=> CoA + N-Acetyl-L-glutamate (R00259, EC 2.3.1.1). Catalysed by glutamate N-acetyltransferase / amino-acid N-acetyltransferase: argJ (N8A98_14860).
2) N-Acetyl-L-glutamate => N-Acetyl-L-glutamate 5-phosphate. ATP + N-Acetyl-L-glutamate <=> ADP + N-Acetyl-L-glutamate 5-phosphate (R02649, EC 2.7.2.8). Catalysed by acetylglutamate kinase: argB (N8A98_07180).
3) N-Acetyl-L-glutamate 5-phosphate => N-Acetyl-L-glutamate 5-semialdehyde. N-Acetyl-L-glutamate 5-semialdehyde + Orthophosphate + NADP+ <=> N-Acetyl-L-glutamate 5-phosphate + NADPH + H+ (R03443, EC 1.2.1.38). Catalysed by N-acetyl-gamma-glutamyl-phosphate reductase: argC (N8A98_09980).
4) N-Acetyl-L-glutamate 5-semialdehyde => N-Acetylornithine. N-Acetylornithine + 2-Oxoglutarate <=> N-Acetyl-L-glutamate 5-semialdehyde + L-Glutamate (R02283, EC 2.6.1.11). Catalysed by acetylornithine/N-succinyldiaminopimelate aminotransferase: N8A98_05805.
5) N-Acetylornithine => L-Ornithine. N-Acetylornithine + L-Glutamate <=> L-Ornithine + N-Acetyl-L-glutamate (R02282, EC 2.3.1.35). Catalysed by glutamate N-acetyltransferase / amino-acid N-acetyltransferase: argJ.

Reaction sequence 4:
1) 3-Methyl-2-oxobutanoic acid + Acetyl-CoA => alpha-Isopropylmalate. alpha-Isopropylmalate + CoA <=> Acetyl-CoA + 3-Methyl-2-oxobutanoic acid + H2O (R01213, EC 2.3.3.13). Catalysed by 2-isopropylmalate synthase: N8A98_16495, cimA (N8A98_23085).
2) alpha-Isopropylmalate => (2R,3S)-3-Isopropylmalate. alpha-Isopropylmalate <=> 2-Isopropylmaleate + H2O (R03968, EC 4.2.1.33). Catalysed by 3-isopropylmalate/(R)-2-methylmalate dehydratase large subunit: leuC (N8A98_09605); 3-isopropylmalate/(R)-2-methylmalate dehydratase small subunit: leuD (N8A98_09975). Then: (2R,3S)-3-Isopropylmalate <=> 2-Isopropylmaleate + H2O (R04001, EC 4.2.1.33). Catalysed by 3-isopropylmalate/(R)-2-methylmalate dehydratase large subunit: leuC; 3-isopropylmalate/(R)-2-methylmalate dehydratase small subunit: leuD.
3) (2R,3S)-3-Isopropylmalate => 4-Methyl-2-oxopentanoate. (2R,3S)-3-Isopropylmalate + NAD+ <=> (2S)-2-Isopropyl-3-oxosuccinate + NADH + H+ (R04426, EC 1.1.1.85). Catalysed by 3-isopropylmalate dehydrogenase: leuB (N8A98_09950). Then: 4-Methyl-2-oxopentanoate + CO2 <=> (2S)-2-Isopropyl-3-oxosuccinate (R01652). Non-enzymatic.

Reaction sequence 5 (genes listed for only part of it):
1) Pyruvate => (R)-2-Methylmalate. Reaction R07399. No gene is listed for this step.
2) (R)-2-Methylmalate => 2-Methylmaleate. (R)-2-Methylmalate <=> 2-Methylmaleate + H2O (R03896, EC 4.2.1.35). Catalysed by 3-isopropylmalate/(R)-2-methylmalate dehydratase large subunit: leuC; 3-isopropylmalate/(R)-2-methylmalate dehydratase small subunit: leuD.
3) 2-Methylmaleate => D-erythro-3-Methylmalate. 2-Methylmaleate + H2O <=> D-erythro-3-Methylmalate (R03898, EC 4.2.1.35). Catalysed by 3-isopropylmalate/(R)-2-methylmalate dehydratase large subunit: leuC; 3-isopropylmalate/(R)-2-methylmalate dehydratase small subunit: leuD.
4) D-erythro-3-Methylmalate => 2-Oxobutanoate. 2-Oxobutanoate + CO2 + NADH + H+ <=> D-erythro-3-Methylmalate + NAD+ (R00994, EC 1.1.1.85). Catalysed by 3-isopropylmalate dehydrogenase: leuB.

Further reactions:
  L-Aspartate => 4-Phospho-L-aspartate. ATP + L-Aspartate <=> ADP + 4-Phospho-L-aspartate (R00480, EC 2.7.2.4). Catalysed by aspartate kinase: N8A98_11210.
  4-Phospho-L-aspartate => L-Aspartate 4-semialdehyde. L-Aspartate 4-semialdehyde + Orthophosphate + NADP+ <=> 4-Phospho-L-aspartate + NADPH + H+ (R02291, EC 1.2.1.11). Catalysed by aspartate-semialdehyde dehydrogenase: N8A98_10045.
  Links 2-Oxoglutarate + L-Phenylalanine and L-Glutamate + Phenylpyruvate. L-Phenylalanine + 2-Oxoglutarate <=> Phenylpyruvate + L-Glutamate (R00694, EC 2.6.1.1). Catalysed by aspartate aminotransferase: N8A98_15260; aspartate aminotransferase: N8A98_04995.
  Links 2-Oxoglutarate + L-Tyrosine and L-Glutamate + 3-(4-Hydroxyphenyl)pyruvate. L-Tyrosine + 2-Oxoglutarate <=> 3-(4-Hydroxyphenyl)pyruvate + L-Glutamate (R00734, EC 2.6.1.1). Catalysed by aspartate aminotransferase: N8A98_15260; aspartate aminotransferase: N8A98_04995.
  2-Oxoglutarate => Succinyl-CoA. 2-Oxoglutarate + CoA + NAD+ <=> Succinyl-CoA + CO2 + NADH + H+ (R08549, EC 1.2.1.105). Catalysed by 2-oxoglutarate dehydrogenase E1 component: N8A98_13740; dihydrolipoyl dehydrogenase: lpdA (N8A98_13760), lpdA (N8A98_19215); 2-oxoglutarate dehydrogenase E2 component (dihydrolipoamide succinyltransferase): odhB (N8A98_13745).
  2-Oxoadipate => Glutaryl-CoA. 2-Oxoadipate + CoA + NAD+ <=> Glutaryl-CoA + CO2 + NADH + H+ (R01933, EC 1.2.1.-). Catalysed by dihydrolipoyl dehydrogenase: lpdA; 2-oxoglutarate dehydrogenase E2 component (dihydrolipoamide succinyltransferase): odhB.
  Pyruvate => Acetyl-CoA. Pyruvate + CoA + NAD+ <=> Acetyl-CoA + CO2 + NADH + H+ (R00209, EC 1.2.1.104). Catalysed by pyruvate dehydrogenase E1 component subunit alpha: pdhA (N8A98_19250); pyruvate dehydrogenase E1 component subunit beta: N8A98_19235; dihydrolipoyl dehydrogenase: lpdA; pyruvate dehydrogenase E2 component (dihydrolipoyllysine-residue acetyltransferase): N8A98_19230.
  3-Methyl-2-oxobutanoic acid => 2-Methylpropanoyl-CoA. 3-Methyl-2-oxobutanoic acid + CoA + NAD+ <=> 2-Methylpropanoyl-CoA + CO2 + NADH + H+ (R01210, EC 1.2.1.25). Catalysed by dihydrolipoyl dehydrogenase: lpdA.
  2-Oxobutanoate <=> (S)-2-Aminobutanoate. (S)-2-Aminobutanoate + 2-Oxoglutarate <=> 2-Oxobutanoate + L-Glutamate (R10991, EC 2.6.1.42). Catalysed by branched-chain amino acid aminotransferase: N8A98_14965.
  (S)-3-Methyl-2-oxopentanoic acid => (S)-2-Methylbutanoyl-CoA. (S)-3-Methyl-2-oxopentanoic acid + CoA + NAD+ <=> (S)-2-Methylbutanoyl-CoA + CO2 + NADH + H+ (R03171, EC 1.2.1.25). Catalysed by dihydrolipoyl dehydrogenase: lpdA.
  Oxaloacetate <=> L-Aspartate. L-Aspartate + 2-Oxoglutarate <=> Oxaloacetate + L-Glutamate (R00355, EC 2.6.1.1). Catalysed by aspartate aminotransferase: N8A98_15260; aspartate aminotransferase: N8A98_04995.
  alpha-Isopropylmalate => (2R,3S)-3-Isopropylmalate. (2R,3S)-3-Isopropylmalate <=> alpha-Isopropylmalate (R10170, EC 4.2.1.33). Catalysed by 3-isopropylmalate/(R)-2-methylmalate dehydratase large subunit: leuC; 3-isopropylmalate/(R)-2-methylmalate dehydratase small subunit: leuD.
  (2R,3S)-3-Isopropylmalate => 4-Methyl-2-oxopentanoate. (2R,3S)-3-Isopropylmalate + NAD+ <=> 4-Methyl-2-oxopentanoate + CO2 + NADH + H+ (R10052, EC 1.1.1.85). Catalysed by 3-isopropylmalate dehydrogenase: leuB.
  4-Methyl-2-oxopentanoate <=> L-Leucine. L-Leucine + 2-Oxoglutarate <=> 4-Methyl-2-oxopentanoate + L-Glutamate (R01090, EC 2.6.1.42). Catalysed by branched-chain amino acid aminotransferase: N8A98_14965.
  4-Methyl-2-oxopentanoate => 3-Methylbutanoyl-CoA. 4-Methyl-2-oxopentanoate + CoA + NAD+ <=> 3-Methylbutanoyl-CoA + CO2 + NADH + H+ (R01651, EC 1.2.1.25). Catalysed by dihydrolipoyl dehydrogenase: lpdA.
  2-(2'-Methylthio)ethylmalic acid <=> 3-(2'-Methylthio)ethylmalic acid (R08620, EC 4.2.1.170). Catalysed by 3-isopropylmalate/(R)-2-methylmalate dehydratase large subunit: leuC.
  Links 2-Oxo-5-methylthiopentanoic acid and Homomethionine. 2-Oxo-5-methylthiopentanoic acid + L-Amino acid <=> Homomethionine + 2-Oxo acid (R08622, EC 2.6.1.-). Catalysed by branched-chain amino acid aminotransferase: N8A98_14965.
  2-(3'-Methylthio)propylmalic acid <=> 3-(3'-Methylthio)propylmalic acid (R08624, EC 4.2.1.170). Catalysed by 3-isopropylmalate/(R)-2-methylmalate dehydratase large subunit: leuC.
  Links 2-Oxo-6-methylthiohexanoic acid and Dihomomethionine. 2-Oxo-6-methylthiohexanoic acid + L-Amino acid <=> Dihomomethionine + 2-Oxo acid (R08626, EC 2.6.1.-). Catalysed by branched-chain amino acid aminotransferase: N8A98_14965.
  2-(4'-Methylthio)butylmalic acid <=> 3-(4'-Methylthio)butylmalic acid (R08628, EC 4.2.1.170). Catalysed by 3-isopropylmalate/(R)-2-methylmalate dehydratase large subunit: leuC.
  2-(5'-Methylthio)pentylmalic acid <=> 3-(5'-Methylthio)pentylmalic acid (R08634, EC 4.2.1.170). Catalysed by 3-isopropylmalate/(R)-2-methylmalate dehydratase large subunit: leuC.
  2-(6'-Methylthio)hexylmalic acid <=> 3-(6'-Methylthio)hexylmalic acid (R08641, EC 4.2.1.170). Catalysed by 3-isopropylmalate/(R)-2-methylmalate dehydratase large subunit: leuC.
  2-(7'-Methylthio)heptylmalic acid <=> 3-(7'-Methylthio)heptylmalic acid (R08645, EC 4.2.1.170). Catalysed by 3-isopropylmalate/(R)-2-methylmalate dehydratase large subunit: leuC.

Name of this pathway: 2-Oxocarboxylic acid metabolism - Devosia neptuniae
KEGG pathway dnp01210
Class: Pathway map

2-Oxocarboxylic acids, also called 2-oxo acids and alpha-keto acids, are the most elementary set of metabolites that includes pyruvate (2-oxopropanoate), 2-oxobutanoate, oxaloacetate (2-oxosuccinate) and 2-oxoglutarate. This diagram illustrates the architecture of chain extension and modification reaction modules for 2-oxocarboxylic acids. The chain extension module RM001 is a tricarboxylic pathway where acetyl-CoA derived carbon is used to extend the chain length by one. The chain modification modules RM002 (including RM032) and RM033, together with a reductive amination step (RC00006 or RC00036), generate basic and branched-chain amino acids, respectively. The modification module RM030 is used in the biosynthesis of glucosinolates, a class of plant secondary metabolites, for conversion to oxime followed by addition of thio-glucose moiety. Furthermore, the chain extension from 2-oxoadipate to 2-oxosuberate is followed by coenzyme B biosynthesis in methonogenic archaea.

Modules complete in this genome:
  Valine/isoleucine biosynthesis, pyruvate => valine / 2-oxobutanoate => isoleucine (M00019)
  Ornithine biosynthesis, glutamate => ornithine (M00028)
  Citrate cycle, first carbon oxidation, oxaloacetate => 2-oxoglutarate (M00010)
  Citrate cycle, second carbon oxidation, 2-oxoglutarate => oxaloacetate (M00011)
  Leucine biosynthesis, 2-oxoisovalerate => 2-oxoisocaproate (M00432)
  Pyruvate oxidation, pyruvate => acetyl-CoA (M00307)

Related pathways:
  Citrate cycle (TCA cycle); Arginine biosynthesis; Alanine, aspartate and glutamate metabolism; Glycine, serine and threonine metabolism; Cysteine and methionine metabolism; Valine, leucine and isoleucine biosynthesis; Lysine biosynthesis; Lysine degradation; Pyruvate metabolism; Propanoate metabolism; Methane metabolism
